AGORA2 Escherichia coli 2722950: Fatty acid oxidation
Organism: Escherichia coli 2722950
19 reactions and 23 genes.

1. acetyl-CoA C-acyltransferase (butanoyl-CoA) (r), EC 2.3.1.16
   Acetyl-CoA + Butanoyl-CoA ⇌ 3-Oxohexanoyl-CoA + Coenzyme A  (cytosol)
   Genes: (EC2722950_RS22130 or EC2722950_RS13570 or EC2722950_RS14170 or WP_000438725.1 or WP_000531952.1) or (WP_000786547.1 or EC2722950_RS13570 or EC2722950_RS22130 or EC2722950_RS14170 or EC2722950_RS16340 or WP_000656030.1)

2. acetyl-CoA C-acyltransferase (hexanoyl-CoA) (r), EC 2.3.1.16
   Acetyl-CoA + Hexanoyl-CoA (n-C6:0CoA) ⇌ 3-Oxooctanoyl-CoA + Coenzyme A  (cytosol)
   Genes: EC2722950_RS13570 or EC2722950_RS22130 or EC2722950_RS14170 or WP_000438725.1 or WP_000531952.1

3. acetyl-CoA C-acyltransferase (octanoyl-CoA) (r), EC 2.3.1.16
   Acetyl-CoA + Octanoyl-CoA (n-C8:0CoA) ⇌ 3-Oxodecanoyl-CoA + Coenzyme A  (cytosol)
   Genes: WP_000438725.1 or WP_000531952.1 or EC2722950_RS13570 or EC2722950_RS22130 or EC2722950_RS14170

4. acetyl-CoA C-acyltransferase (decanoyl-CoA) (r), EC 2.3.1.16
   Acetyl-CoA + Decanoyl-CoA (n-C10:0CoA) ⇌ 3-Oxododecanoyl-CoA + Coenzyme A  (cytosol)
   Genes: EC2722950_RS14170 or EC2722950_RS22130 or EC2722950_RS13570 or WP_000531952.1 or WP_000438725.1

5. acetyl-CoA C-acyltransferase (dodecanoyl-CoA) (r), EC 2.3.1.16
   Acetyl-CoA + Dodecanoyl-CoA (n-C12:0CoA) ⇌ 3-Oxotetradecanoyl-CoA + Coenzyme A  (cytosol)
   Genes: EC2722950_RS14170 or EC2722950_RS22130 or EC2722950_RS13570 or WP_000531952.1 or WP_000438725.1

6. acetyl-CoA C-acyltransferase (tetradecanoyl-CoA) (r), EC 2.3.1.16
   Acetyl-CoA + Tetradecanoyl-CoA (n-C14:0CoA) ⇌ 3-oxopalmitoyl-CoA(4-) + Coenzyme A  (cytosol)
   Genes: WP_000531952.1 or WP_000438725.1 or EC2722950_RS14170 or EC2722950_RS22130 or EC2722950_RS13570

7. O-Acylcarnitine acylhydrolase
   Water + O-Acylcarnitine ⇌ R total + L-Carnitine + proton  (cytosol)
   Genes: WP_001654123.1 or EC2722950_RS05605

8. Acylcoa Hydrolase, Cis, Cis-11, 14-Eicosadienoyl Coenzyme A
   cis,cis-11,14-eicosadienoyl-CoA + Water → Coenzyme A + Cis,Cis-11,14-Eicosadienoic Acid + proton  (cytosol)
   Genes: EC2722950_RS13205 or WP_001412674.1 or EC2722950_RS03230 or WP_001738276.1

9. (13Z,16Z)-Docosadi-13,16-enoyl-CoA hydrolase
   (13Z,16Z)-Docosadi-13,16-enoyl-CoA + Water ⇌ Coenzyme A + 13,16-Docosadienoic acid + 2 proton  (cytosol)
   Genes: WP_001738276.1 or EC2722950_RS03230 or EC2722950_RS13205 or WP_001412674.1

10. fatty-acyl-ACP hydrolase, EC 3.1.2.21
   Water + Octanoyl-ACP (n-C8:0ACP) → acyl carrier protein + proton + octanoate (n-C8:0)  (cytosol)
   Genes: WP_001738276.1 or EC2722950_RS03230 or WP_001412674.1 or EC2722950_RS13205

11. Acetyl Coenzyme A Acp Transacylase, EC 2.3.1.38
   acyl carrier protein + Acetyl-CoA ⇌ Acetyl-ACP + Coenzyme A  (cytosol)
   Genes: EC2722950_RS07345 and EC2722950_RS07365

12. fatty-acyl-ACP hydrolase
   Decanoyl-ACP (n-C10:0ACP) + Water ⇌ acyl carrier protein + caprate + proton  (cytosol)
   Genes: WP_001738276.1 or EC2722950_RS03230 or WP_001412674.1 or EC2722950_RS13205

13. Malonyl Coenzyme A-Acp Transacylase, EC 2.3.1.85
   acyl carrier protein + Malonyl-CoA ⇌ Coenzyme A + Malonyl-[acyl-carrier protein]  (cytosol)
   Genes: EC2722950_RS07350

14. (3S)-3-Hydroxyacyl-CoA:NAD+ oxidoreductase
   (S)-3-Hydroxyacyl-CoA + Nicotinamide adenine dinucleotide ⇌ 3-Oxoacyl-CoA + proton + Nicotinamide adenine dinucleotide - reduced  (cytosol)
   Genes: EC2722950_RS22135 or EC2722950_RS14165

15. Palmitoyl Coenzyme A Hydrolase, EC 3.1.2.2
   clupanodonyl CoA + Water → clupanodonic acid + Coenzyme A + proton  (cytosol)
   Genes: EC2722950_RS13205 or WP_001412674.1 or WP_001738276.1 or EC2722950_RS03230

16. Palmitoyl Coenzyme A Hydrolase, EC 3.1.2.2
   11Z,14Z,17Z-Eicosatrienoyl Coenzyme A + Water → 11,14,17-Eicosatrienoic acid + Coenzyme A + proton  (cytosol)
   Genes: WP_001412674.1 or EC2722950_RS13205 or WP_001738276.1 or EC2722950_RS03230

17. Palmitoyl Coenzyme A Hydrolase, EC 3.1.2.2
   adrenyl coenzyme A + Water → adrenic acid + Coenzyme A + proton  (cytosol)
   Genes: WP_001738276.1 or EC2722950_RS03230 or WP_001412674.1 or EC2722950_RS13205

18. Palmitoyl-CoA:retinol O-acyltransferase
   O2 + Palmitoyl-CoA (n-C16:0CoA) + All-trans-Retinol → Retinyl Palmitate + Coenzyme A + Water  (cytosol)
   Genes: WP_000086722.1 or WP_001665590.1 or EC2722950_RS13950

19. (5-Glutamyl)-Peptide:Amino-Acid 5-Glutamyltransferase Arachidonic Acid Metabolism, EC 3.4.19.14
   Water + leukotriene C4(2-) ⇌ L-glutamate + Leukotriene D4  (cytosol)
   Genes: WP_000513775.1